AGORA2 Acinetobacter baumannii MDR TJ, a genome-scale metabolic model of Acinetobacter baumannii MDR TJ: subsystems with one or two reactions

1. Salicylate hydroxylase (EC 1.14.13.1)
   1-Hydroxy-2-naphthoate + 2 H+ + NADH + O2 → 1,2-Naphthalenediol + CO2 + H2O + NAD+  (cytosol)
   Genes: ABTJ_RS00620
2. salicylate,NADH:oxygen oxidoreductase (1-hydroxylating, decarboxylating), EC 1.14.13.1
   H+ + NADH + O2 + Salicylic acid, o-Hydroxybenzoic acid → Catechol + CO2 + H2O + NAD+  (cytosol)
   Genes: ABTJ_RS00620
Subsystem: Polycyclic aromatic hydrocarbon degradation

1. 3-Hydroxypropionyl-CoA hydro-lyase
   3-hydroxypropanoyl-CoA(4-) ⇌ H2O + acryloyl-CoA(4-)  (cytosol)
   Genes: ABTJ_RS15840 or ABTJ_RS04395 or ABTJ_RS18300 or ABTJ_RS11450 or ABTJ_RS14160 or ABTJ_RS17145
Subsystem: Carbon fixation pathways in prokaryotes

1. 4-Nitrophenyl phosphate phosphohydrolase, EC 3.1.3.1, 3.1.3.2, 3.1.3.41
   4-nitrophenyl phosphate(2-) + H2O → H+ + phosphate + 4-Hydroxynitrobenzene, p-Nitrophenol  (cytosol)
   Genes: ABTJ_RS16355
Subsystem: Aminobenzoate degradation

1. 2 aminoethylphosphonate pyruvate transaminase, EC 2.6.1.37
   (2-Aminoethyl)phosphonate + Pyruvate → L-alanine + Phosphonoacetaldehyde  (cytosol)
   Genes: ABTJ_RS11480
Subsystem: Phosphonate and phosphinate metabolism

1. L-Arabinonate hydro-lyase, EC 4.2.1.25
   L-Arabinonate ⇌ 2-Dehydro-3-deoxy-L-pentonate + H2O  (cytosol)
   Genes: ABTJ_RS08645
Subsystem: Ascorbate and aldarate metabolism

1. Glucose-1-Phosphate Thymidylyltransferase, EC 2.7.7.24
   dTTP + D-Glucose 1-phosphate + H+ → dTDP-glucose(2-) + Diphosphate  (cytosol)
2. DTDPglucose 4, 6-Dehydratase, EC 4.2.1.46
   dTDP-glucose(2-) → dTDP-4-dehydro-6-deoxy-alpha-D-glucose(2-) + H2O  (cytosol)
Subsystem: Nucleotide sugar metabolism

1. UTP-Glucose-1-Phosphate Uridylyltransferase, EC 2.7.7.9
   D-Glucose 1-phosphate + H+ + UTP ⇌ Diphosphate + UDPglucose  (cytosol)
   Genes: ABTJ_RS18510
2. UDPglucose 4-Epimerase, EC 5.1.3.2
   UDPglucose ⇌ UDP-D-galactose(2-)  (cytosol)
   Genes: ABTJ_RS18575 or ABTJ_RS07860 or ABTJ_RS18495 or ABTJ_RS18525
Subsystem: Galactose metabolism

1. glutamyl-tRNA reductase, EC 1.2.1.70
   L-Glutamyl-tRNA(Glu) + H+ + NADPH → L-Glutamate 1-semialdehyde + NADP+ + tRNA (Glu)  (cytosol)
   Genes: ABTJ_RS14685
2. Glutamyl-tRNA synthetase, EC 6.1.1.17
   ATP + L-glutamate + tRNA (Glu) → AMP + L-Glutamyl-tRNA(Glu) + Diphosphate  (cytosol)
   Genes: ABTJ_RS01405
Subsystem: tRNA Charging

1. Carboxylic Acid Dissociation, EC 4.2.1.1
   CO2 + H2O ⇌ H+ + Bicarbonate  (cytosol)
   Genes: ABTJ_RS01295 or ABTJ_RS13950
Subsystem: Miscellaneous

1. isochorismatase, EC 3.3.2.1
   H2O + Isochorismate → 2,3-Dihydro-2,3-dihydroxybenzoate + Pyruvate  (cytosol)
   Genes: ABTJ_RS00875
Subsystem: Biosynthesis of siderophore group nonribosomal peptides

1. Indole-3-pyruvate decarboxylase, EC 4.1.1.43, 4.1.1.74
   H+ + Indolepyruvate ⇌ CO2 + indol-3-ylacetaldehyde  (cytosol)
   Genes: ABTJ_RS05205
Subsystem: Transport, extracellular

1. phosphonoacetaldehyde hydrolase, EC 3.11.1.1
   H2O + Phosphonoacetaldehyde → Acetaldehyde + phosphate  (cytosol)
   Genes: ABTJ_RS11475
Subsystem: Aminophosphonate metabolism

1. Inorganic Diphosphatase, EC 3.6.1.1
   H2O + Diphosphate → H+ + 2 phosphate  (cytosol)
   Genes: ABTJ_RS17815
Subsystem: Oxidative phosphorylation

1. alpha,alpha-trehalose-phosphate synthase (UDP-forming), EC 2.4.1.15
   D-Glucose 6-phosphate + UDPglucose → H+ + alpha,alpha-Trehalose 6-phosphate + UDP  (cytosol)
   Genes: ABTJ_RS14855
2. trehalose-phosphatase, EC 3.1.3.12
   H2O + alpha,alpha-Trehalose 6-phosphate → phosphate + Trehalose  (cytosol)
   Genes: ABTJ_RS14850
Subsystem: Starch and sucrose metabolism